28189.7 (emmamglass/Bacterial_Pathogens_GENRE_Database): Glycerophospholipid metabolism
Organism: Capnocytophaga cynodegmi
19 reactions and 11 genes.
The model file names no subsystems; reactions are grouped by the subsystem or pathway that their identifiers have in BiGG, VMH, KEGG or MetaCyc, so a group may be only a fragment of its pathway.
The model names genes by KEGG entries, such as ccyn:CGC48_01540. These are probably homologs, not this organism's own genes.

1. cardiolipin synthase (rxn07267_c), EC 2.7.8.-
   2 Phosphatidylglycerol ⇌ Cardiolipin + Glycerol  (cytosol)
   Genes: ccyn:CGC48_01540

2. Phosphatidylcholine 2-acylhydrolase (rxn15169_c), EC 3.1.1.4
   H2O + Lecithin ⇌ H+ + 2-Lysolecithin + Fatty acid  (cytosol)
   Genes: ccyn:CGC48_06750

3. 2-Lysophosphatidylcholine Acylhydrolase (rxn15666_c), EC 3.1.1.5
   2-Lysolecithin + H2O ⇌ Carboxylic acid + H+ + Glycerophosphocholine  (cytosol)
   Genes: rhg:EXZ61_03770 or tpty:NCTC11468_01450

4. L-2-Lysophosphatidylethanolamine aldehydohydrolase (rxn02450_c), EC 3.1.1.5
   L-1-Lysophosphatidylethanolamine + H2O ⇌ Carboxylic acid + Glycerophosphoethanolamine + H+  (cytosol)
   Genes: rhg:EXZ61_03770

5. 1-Acyl-sn-glycero-3-phosphoethanolamine aldehydohydrolase (rxn06375_c), EC 3.1.1.5
   L-2-Lysophosphatidylethanolamine + H2O ⇌ Carboxylic acid + H+ + Glycerophosphoethanolamine  (cytosol)
   Genes: rhg:EXZ61_03770 or tpty:NCTC11468_01450

6. Phosphatidylserine 1-acylhydrolase (rxn06562_c), EC 3.1.1.32
   ps_BS + H2O ⇌ 2-Acyl-sn-glycero-3-phosphoserine + Carboxylic acid + H+  (cytosol)
   Genes: ccyn:CGC48_06750

7. Phosphatidylethanolamine 2-acylhydrolase (rxn06088_c), EC 3.1.1.4
   Phosphatidylethanolamine + H2O ⇌ L-2-Lysophosphatidylethanolamine + Carboxylic acid + H+  (cytosol)
   Genes: ccyn:CGC48_06750

8. Phosphatidylethanolamine 1-acylhydrolase (rxn06089_c), EC 3.1.1.32
   H2O + Phosphatidylethanolamine ⇌ Carboxylic acid + H+ + L-1-Lysophosphatidylethanolamine  (cytosol)
   Genes: ccyn:CGC48_06750

9. Glycerophosphodiester phosphodiesterase (Glycerophosphoethanolamine) (rxn29959_c), EC 3.1.4.2, 3.1.4.46
   H2O + Glycerophosphoethanolamine → Aminoethanol + H+ + Glycerol-3-phosphate  (cytosol)
   Genes: plp:Ple7327_1998 or euz:DVS28_a5011

10. 1.1.1.8-RXN (rxn37873_c), EC 1.1.1.94
   Glycerol-3-phosphate + NAD ⇌ NADH + H+ + Glycerone-phosphate  (cytosol)
   Genes: ccyn:CGC48_05740

11. Glycerol-3-Phosphate Dehydrogenase (Nad(P)+)-(Nadp) (rxn31786_c), EC 1.1.1.94
   NADP + Glycerol-3-phosphate ⇌ NADPH + H+ + Glycerone-phosphate  (cytosol)
   Genes: ccyn:CGC48_05740

12. CDPdiacylglycerol:sn-glycerol-3-phosphate 3-phosphatidyltransferase (rxn06045_c), EC 2.7.8.5
   CDP-diacylglycerol + Glycerol-3-phosphate ⇌ Phosphatidylglycerophosphate + CMP + H+  (cytosol)
   Genes: ccyn:CGC48_09195

13. Phosphatidylethanolamine phosphatidohydrolase (rxn06086_c), EC 3.1.4.4
   H2O + Phosphatidylethanolamine ⇌ H+ + Aminoethanol + 1,2-diacyl-sn-glycerol 3-phosphate  (cytosol)
   Genes: fsi:Flexsi_0525

14. Phosphatidylcholine phosphatidohydrolase (rxn05963_c), EC 3.1.4.4
   H2O + Lecithin ⇌ H+ + Choline + 1,2-diacyl-sn-glycerol 3-phosphate  (cytosol)
   Genes: fsi:Flexsi_0525

15. CTP:phosphatidate cytidyltransferase (rxn06043_c), EC 2.7.7.41
   CTP + 1,2-diacyl-sn-glycerol 3-phosphate ⇌ PPi + CDP-diacylglycerol  (cytosol)
   Genes: ccyn:CGC48_02650

16. 2-Acyl-sn-glycero-3-phosphocholine acylhydrolase (rxn15365_c), EC 3.1.1.5
   3-Lysolecithin + H2O ⇌ Glycerophosphocholine + Fatty acid + H+  (cytosol)
   Genes: rhg:EXZ61_03770

17. Sn-Glycero-3-Phosphocholine Glycerophosphohydrolase (rxn33398_c), EC 3.1.4.2, 3.1.4.46
   H2O + Glycerophosphocholine → Choline + H+ + Glycerol-3-phosphate  (cytosol)
   Genes: plp:Ple7327_1998 or euz:DVS28_a5011

18. Phosphatidylcholine 1-acylhydrolase (rxn15170_c), EC 3.1.1.32
   H2O + Lecithin ⇌ H+ + 3-Lysolecithin + Fatty acid  (cytosol)
   Genes: ccyn:CGC48_06750

19. Phsophatidyl-L-serine carboxy-lyase (rxn06090_c), EC 4.1.1.65
   H+ + ps_BS ⇌ CO2 + Phosphatidylethanolamine  (cytosol)
   Genes: ccyn:CGC48_00020